BiGGr 562_13958: Glycolysis / Gluconeogenesis
Organism: Escherichia coli (genome 562.13958)
18 reactions and 32 genes.
The model file names no subsystems; reactions are grouped by the subsystem or pathway that their identifiers have in BiGG, VMH, KEGG or MetaCyc, so a group may be only a fragment of its pathway.

reaction | equation | compartment | EC | gene rule | PMID
G1PP: Glucose-1-phosphatase | D-glucopyranose 1-phosphate(2-) + H2O => D-glucopyranose + phosphate | cytosol | 3.1.3.10 | ADJIJLNK_02294 or ADJIJLNK_03871 or ADJIJLNK_03688 | -
HEX1: hexokinase (D-glucose:ATP) | ATP(4-) + D-glucopyranose => ADP(3-) + D-glucopyranose 6-phosphate(2-) + hydron | cytosol | 2.7.1.1, 2.7.1.2 | ADJIJLNK_02389 | -
PYK: pyruvate kinase | ADP(3-) + hydron + phosphonatoenolpyruvate => ATP(4-) + pyruvate | cytosol | 2.7.1.40 | ADJIJLNK_01857 or ADJIJLNK_01678 | -
GLGC: glucose-1-phosphate adenylyltransferase | ATP(4-) + D-glucopyranose 1-phosphate(2-) + hydron => ADP alpha-D-glucoside(2-) + diphosphate(3-) | cytosol | 2.7.7.27 | ADJIJLNK_03410 | -
PPS: phosphoenolpyruvate synthase | ATP(4-) + H2O + pyruvate => adenosine 5'-monophosphate(2-) + 2 hydron + phosphonatoenolpyruvate + phosphate | cytosol | 2.7.9.2 | ADJIJLNK_01705 | -
GAPD: glyceraldehyde-3-phosphate dehydrogenase | glyceraldehyde 3-phosphate(2-) + NAD(1-) + phosphate <=> 3-phosphonato-D-glyceroyl phosphate(4-) + hydron + NADH(2-) | cytosol | 1.2.1.12, 1.2.1.59 | ADJIJLNK_01782 or ADJIJLNK_01416 | -
PGK: phosphoglycerate kinase | 3-phosphonato-D-glycerate(3-) + ATP(4-) <=> 3-phosphonato-D-glyceroyl phosphate(4-) + ADP(3-) | cytosol | 2.7.2.3 | ADJIJLNK_02916 | -
ENO: enolase | 2-phosphonato-D-glycerate(3-) <=> H2O + phosphonatoenolpyruvate | cytosol | 4.2.1.11 | ADJIJLNK_02769 | -
PFK: phosphofructokinase | ATP(4-) + beta-D-fructofuranose 6-phosphate(2-) => ADP(3-) + beta-D-fructofuranose 1,6-bisphosphate(4-) + hydron | cytosol | 2.7.1.11 | ADJIJLNK_03905 or ADJIJLNK_01726 | -
FBP: fructose-bisphosphatase | beta-D-fructofuranose 1,6-bisphosphate(4-) + H2O => beta-D-fructofuranose 6-phosphate(2-) + phosphate | cytosol | 3.1.3.11 | ADJIJLNK_04228 or ADJIJLNK_03914 or ADJIJLNK_02920 or ADJIJLNK_03688 | -
PGI: glucose-6-phosphate isomerase | D-glucopyranose 6-phosphate(2-) <=> beta-D-fructofuranose 6-phosphate(2-) | cytosol | 5.3.1.9 | ADJIJLNK_04014 | -
F6PA: fructose 6-phosphate aldolase | beta-D-fructofuranose 6-phosphate(2-) <=> dihydroxyacetone + glyceraldehyde 3-phosphate(2-) | cytosol | 4.1.2 | ADJIJLNK_00873 or ADJIJLNK_03935 | -
FBA: fructose-bisphosphate aldolase | beta-D-fructofuranose 1,6-bisphosphate(4-) <=> glycerone phosphate(2-) + glyceraldehyde 3-phosphate(2-) | cytosol | 4.1.2.13 | ADJIJLNK_02915 or ADJIJLNK_02093 | -
TPI: triose-phosphate isomerase | glycerone phosphate(2-) <=> glyceraldehyde 3-phosphate(2-) | cytosol | 5.3.1.1 | ADJIJLNK_03908 | -
PDH: pyruvate dehydrogenase | coenzyme A(4-) + NAD(1-) + pyruvate => acetyl-CoA(4-) + CO2 + NADH(2-) | cytosol | 1.2.1, 1.2.1.51, 1.2.4.1 | ADJIJLNK_00110 and ADJIJLNK_00111 and ADJIJLNK_00109 | -
G6PP: glucose-6-phosphate phosphatase | D-glucopyranose 6-phosphate(2-) + H2O => D-glucopyranose + phosphate | cytosol | 3.1.3.58, 3.1.3.9 | ADJIJLNK_00870 or ADJIJLNK_03814 or ADJIJLNK_02294 | -
G1PPpp: Glucose-1-phosphatase | D-glucopyranose 1-phosphate(2-) + H2O => D-glucopyranose + phosphate | periplasm | 3.1.3.10 | ADJIJLNK_01051 or ADJIJLNK_00381 | -
PGM: phosphoglycerate mutase | 2-phosphonato-D-glycerate(3-) <=> 3-phosphonato-D-glycerate(3-) | cytosol | 5.4.2.1, 5.4.2.11, 5.4.2.12 | ADJIJLNK_00746 or ADJIJLNK_03601 | -